pentose phosphate pathway (oxidative branch) I in an organism or community that the file does not name
Subsystem of filtered-Reactions.tbl (DriesClose/Validation-PaRMMoSaHN), a genome-scale metabolic model of an organism or community that the file does not name. It holds 5 reactions and 3 genes.

1. D-glucose-6-phosphate:NADP+ 1-oxidoreductase (rxn00604_c0), EC 1.1.1.49
   NADP + D-glucose-6-phosphate <-> H+ + NADPH + 6-phospho-D-glucono-1-5-lactone  (cytosol)
   Genes: NOEMGP_11825

2. beta-D-Glucose-6-phosphate:NADP+ 1-oxoreductase (rxn01975_c0), EC 1.1.1.49
   NADP + beta-D-Glucose 6-phosphate <-> H+ + NADPH + 6-phospho-D-glucono-1-5-lactone  (cytosol)
   Genes: NOEMGP_11825

3. D-glucose-6-phosphate:NADP+ 1-oxidoreductase (rxn15072_c0), EC 1.1.1.49
   NADP + 6-O-phosphonato-alpha-D-glucopyranose <-> H+ + NADPH + 6-phospho-D-glucono-1-5-lactone  (cytosol)
   Genes: NOEMGP_11825

4. 6-Phospho-D-gluconate:NADP+ 2-oxidoreductase (decarboxylating) (rxn01115_c0), EC 1.1.1.44
   NADP + 6-Phospho-D-gluconate -> CO2 + NADPH + D-Ribulose5-phosphate  (cytosol)
   Genes: NOEMGP_11830 or NOEMGP_12765

5. rxn11040 (rxn11040_c0), EC 1.1.1.44
   NAD + 6-Phospho-D-gluconate -> CO2 + NADH + D-Ribulose5-phosphate  (cytosol)
   Genes: NOEMGP_11830 or NOEMGP_12765